A KEGG organism pathway
Organism: Acinetobacter sp. TTH0-4 (Prokaryotes > Bacteria > other Gammaproteobacteria > Acinetobacter)
Derived from the reference map by orthology, which does not show that the pathway is active here.
Only part of this genome's gene assignments is listed here.

## Reactions
* Salicylate => Catechol. Salicylate + Oxygen + NADH + H+ <=> Catechol + CO2 + NAD+ + H2O (R00818, EC 1.14.13.1). Catalysed by salicylate hydroxylase: AMQ28_00970.

The pathway described above: Dioxin degradation - Acinetobacter sp. TTH0-4
KEGG pathway att00621
Class: Metabolism > Xenobiotics biodegradation and metabolism

Dioxins and dioxin-like compounds, including PCDDs, PCDFs and PCBs, are persistent organic pollutants (POPs) that are resistant to environmental degradation. However, POPs can be degraded by certain microorganisms with acquisition of a novel set of enzymes, such as biphenyl degradation by Paraburkholderia xenovorans LB400 involving four novel enzymes encoded in operon-like structures. DDT, another POP, and carbazol are also known to be degraded in similar pathways.
